A KEGG organism pathway
Organism: Picosynechococcus sp. PCC 11901 (Prokaryotes > Bacteria > Cyanobacteriota > Picosynechococcus)
Genes are placed on KEGG's reference pathway by orthology. The organism may not use every step.
Only part of this genome's gene assignments is listed here.

Reaction sequence 1 (genes listed for only part of it):
(1) AMP => IMP. Reaction R00181.
(2) IMP => Inosine. IMP + H2O <=> Inosine + Orthophosphate (R01126, EC 3.1.3.5). Catalysed by 5'/3'-nucleotidase: surE (FEK30_06540), surE (FEK30_11380).
(3) From the substrate of step 1: AMP => Adenosine. AMP + H2O <=> Adenosine + Orthophosphate (R00183, EC 3.1.3.5). Catalysed by 5'/3'-nucleotidase: surE.
(4) Adenosine => Inosine. Adenosine + H2O <=> Inosine + Ammonia (R01560, EC 3.5.4.4). Catalysed by purine-nucleoside/S-methyl-5'-thioadenosine phosphorylase / adenosine deaminase: pgeF (FEK30_09620).
(5) Inosine <=> Hypoxanthine. Inosine + Orthophosphate <=> Hypoxanthine + alpha-D-Ribose 1-phosphate (R01863, EC 2.4.2.1). Catalysed by purine-nucleoside/S-methyl-5'-thioadenosine phosphorylase / adenosine deaminase: pgeF.
(6) Hypoxanthine => Xanthine. Reaction R01768 or R01769.
(7) Xanthine => Urate. Reaction R02103 or R02107.

Reaction sequence 2 (genes listed for only part of it):
(1) GMP => Guanosine. GMP + H2O <=> Guanosine + Orthophosphate (R01227, EC 3.1.3.5). Catalysed by 5'/3'-nucleotidase: surE.
(2) Guanosine <=> Guanine. Guanosine + Orthophosphate <=> Guanine + alpha-D-Ribose 1-phosphate (R02147, EC 2.4.2.1). Catalysed by purine-nucleoside/S-methyl-5'-thioadenosine phosphorylase / adenosine deaminase: pgeF.
(3) Guanine => Xanthine. Reaction R01676.
(4) Xanthine => Urate. Reaction R02103 or R02107.

Further reactions:
* dTMP => dTDP. ATP + dTMP <=> ADP + dTDP (R02094, EC 2.7.4.9). Catalysed by dTMP kinase: tmk (FEK30_10770).
* IMP => N6-(1,2-Dicarboxyethyl)-AMP. GTP + IMP + L-Aspartate <=> GDP + Orthophosphate + N6-(1,2-Dicarboxyethyl)-AMP (R01135, EC 6.3.4.4). Catalysed by adenylosuccinate synthase: FEK30_08520.
* Xanthosine 5'-phosphate => GMP. ATP + Xanthosine 5'-phosphate + Ammonia <=> AMP + Diphosphate + GMP (R01230, EC 6.3.5.2). Catalysed by GMP synthase (glutamine-hydrolysing): guaA (FEK30_11010).
* Xanthosine 5'-phosphate => GMP. ATP + Xanthosine 5'-phosphate + L-Glutamine + H2O <=> AMP + Diphosphate + GMP + L-Glutamate (R01231, EC 6.3.5.2). Catalysed by GMP synthase (glutamine-hydrolysing): guaA.
* dGMP => Deoxyguanosine. dGMP + H2O <=> Deoxyguanosine + Orthophosphate (R01968, EC 3.1.3.5). Catalysed by 5'/3'-nucleotidase: surE.
* Uracil => UMP. UMP + Diphosphate <=> Uracil + 5-Phospho-alpha-D-ribose 1-diphosphate (R00966, EC 2.4.2.9). Catalysed by pyrimidine operon attenuation protein / uracil phosphoribosyltransferase: pyrR (FEK30_12815).
* UMP => Uridine. UMP + H2O <=> Uridine + Orthophosphate (R00963, EC 3.1.3.5). Catalysed by 5'/3'-nucleotidase: surE.
* CMP => Cytidine. CMP + H2O <=> Cytidine + Orthophosphate (R00511, EC 3.1.3.5). Catalysed by 5'/3'-nucleotidase: surE.
* dUMP => dUDP. ATP + dUMP <=> ADP + dUDP (R02098, EC 2.7.4.9). Catalysed by dTMP kinase: tmk.
* dUMP => Deoxyuridine. dUMP + H2O <=> Deoxyuridine + Orthophosphate (R02102, EC 3.1.3.5). Catalysed by 5'/3'-nucleotidase: surE.
* dCMP => Deoxycytidine. dCMP + H2O <=> Deoxycytidine + Orthophosphate (R01664, EC 3.1.3.5). Catalysed by 5'/3'-nucleotidase: surE.
* dTMP => Thymidine. dTMP + H2O <=> Thymidine + Orthophosphate (R01569, EC 3.1.3.5). Catalysed by 5'/3'-nucleotidase: surE.
* Adenosine <=> Adenine. Adenosine + Orthophosphate <=> Adenine + alpha-D-Ribose 1-phosphate (R01561, EC 2.4.2.1). Catalysed by purine-nucleoside/S-methyl-5'-thioadenosine phosphorylase / adenosine deaminase: pgeF.
* Xanthosine 5'-phosphate => Xanthosine. Xanthosine 5'-phosphate + H2O <=> Xanthosine + Orthophosphate (R02719, EC 3.1.3.5). Catalysed by 5'/3'-nucleotidase: surE.
* XTP => Xanthosine 5'-phosphate. XTP + H2O <=> Xanthosine 5'-phosphate + Diphosphate (R02720, EC 3.6.1.66). Catalysed by XTP/dITP diphosphohydrolase: rdgB (FEK30_07100).
* dITP => 2'-Deoxyinosine 5'-phosphate. dITP + H2O <=> 2'-Deoxyinosine 5'-phosphate + Diphosphate (R03531, EC 3.6.1.66). Catalysed by XTP/dITP diphosphohydrolase: rdgB.
* 2'-Deoxyinosine 5'-phosphate => Deoxyinosine. 2'-Deoxyinosine 5'-phosphate + H2O <=> Deoxyinosine + Orthophosphate (R12958, EC 3.1.3.5). Catalysed by 5'/3'-nucleotidase: surE.
* dAMP => Deoxyadenosine. dAMP + H2O <=> Deoxyadenosine + Orthophosphate (R02088, EC 3.1.3.5). Catalysed by 5'/3'-nucleotidase: surE.

The pathway described above: Nucleotide metabolism - Picosynechococcus sp. PCC 11901
KEGG pathway pip01232
Class: Pathway map

Modules complete in this genome:
* Adenine ribonucleotide biosynthesis, IMP => ADP,ATP (M00049)
